A KEGG organism pathway
Organism: Acinetobacter sp. NCu2D-2 (Prokaryotes > Bacteria > other Gammaproteobacteria > Acinetobacter)
Projected from a reference pathway through KEGG orthologs, so not all of it need apply to this organism.

Genes:
* A3K93_01345: RNA pyrophosphohydrolase [K08311; EC 3.6.1.-]
* A3K93_01240: ribonuclease E [K08300; EC 3.1.26.12]
* A3K93_04600: ATP-dependent RNA helicase RhlB [K03732; EC 5.6.2.7]
* A3K93_06490: phosphopyruvate hydratase [K01689; EC 4.2.1.11]
* A3K93_01025: polyribonucleotide nucleotidyltransferase [K00962; EC 2.7.7.8]
* A3K93_10350: ribonuclease R [K12573; EC 3.1.13.1]
* A3K93_09825: transcription termination factor Rho [K03628]
* A3K93_12605: molecular chaperone DnaK [K04043]
* A3K93_03630: chaperonin GroL [K04077; EC 5.6.1.7]
* A3K93_07160: RNA chaperone Hfq [K03666]
* A3K93_03380: RNA degradosome polyphosphate kinase [K00937; EC 2.7.4.1]
* A3K93_01900: poly(A) polymerase [K00970; EC 2.7.7.19]

This pathway is RNA degradation - Acinetobacter sp. NCu2D-2.
KEGG pathway aciu03018
Class: Genetic Information Processing > Folding, sorting and degradation
